# Tryptophan metabolism - Stenotrophomonas maltophilia D457
KEGG pathway smz00380
Organism: Stenotrophomonas maltophilia D457 (Prokaryotes > Bacteria > other Gammaproteobacteria > Stenotrophomonas)
Derived from the reference map by orthology, which does not show that the pathway is active here.
Class: Metabolism > Amino acid metabolism

Tryptophan metabolism, tryptophan => kynurenine => 2-aminomuconate (module M00038, partly present)
(1) L-Tryptophan => L-Formylkynurenine. L-Tryptophan + Oxygen <=> L-Formylkynurenine (R00678, EC 1.13.11.11). Catalysed by tryptophan 2,3-dioxygenase: SMD_3929.
(2) L-Formylkynurenine => L-Kynurenine. Reaction R01959. No gene is listed for this step.
(3) L-Kynurenine => 3-Hydroxy-L-kynurenine. L-Kynurenine + Oxygen + NADPH + H+ <=> 3-Hydroxy-L-kynurenine + NADP+ + H2O (R01960, EC 1.14.13.9). Catalysed by kynurenine 3-monooxygenase: qbsG (SMD_2738).
(4) 3-Hydroxy-L-kynurenine => 3-Hydroxyanthranilate. 3-Hydroxy-L-kynurenine + H2O <=> 3-Hydroxyanthranilate + L-Alanine (R02668, EC 3.7.1.3). Catalysed by kynureninase: SMD_2737.
(5) 3-Hydroxyanthranilate => 2-Amino-3-carboxymuconate semialdehyde. 3-Hydroxyanthranilate + Oxygen <=> 2-Amino-3-carboxymuconate semialdehyde (R02665, EC 1.13.11.6). Catalysed by 3-hydroxyanthranilate 3,4-dioxygenase: nbaC (SMD_2736).
(6) 2-Amino-3-carboxymuconate semialdehyde => 2-Aminomuconate semialdehyde. Reaction R04323. No gene is listed for this step.
(7) 2-Aminomuconate semialdehyde => 2-Aminomuconate. Reaction R03889. No gene is listed for this step.

Further reactions
3-Hydroxyanthranilate => Cinnavalininate. 2 3-Hydroxyanthranilate + 4 Oxygen <=> Cinnavalininate + 2 Superoxide + 2 Hydrogen peroxide + 2 H+ (R02670, EC 1.11.1.6). Catalysed by catalase: katA (SMD_0296), katA2 (SMD_1237), katE (SMD_3157).
(Indol-3-yl)acetamide => Indole-3-acetate. (Indol-3-yl)acetamide + H2O <=> Indole-3-acetate + Ammonia (R03096, EC 3.5.1.4). Catalysed by amidase: SMD_0815.
L-Formylkynurenine => Formylanthranilate. L-Formylkynurenine + H2O <=> Formylanthranilate + L-Alanine (R03936, EC 3.7.1.3). Catalysed by kynureninase: SMD_2737.
L-Kynurenine => Anthranilate. L-Kynurenine + H2O <=> Anthranilate + L-Alanine (R00987, EC 3.7.1.3). Catalysed by kynureninase: SMD_2737.
2-Oxoadipate => Glutaryl-CoA. 2-Oxoadipate + CoA + NAD+ <=> Glutaryl-CoA + CO2 + NADH + H+ (R01933, EC 1.2.1.-). Catalysed by dihydrolipoyl dehydrogenase: odhL (SMD_2776), lpdA (SMD_3708); 2-oxoglutarate dehydrogenase E2 component (dihydrolipoamide succinyltransferase): sucB (SMD_2775).
Glutaryl-CoA => Crotonoyl-CoA. Glutaryl-CoA + Electron-transferring flavoprotein <=> Crotonoyl-CoA + Reduced electron-transferring flavoprotein + CO2 (R02488, EC 1.3.8.6). Catalysed by glutaryl-CoA dehydrogenase: GCDH (SMD_0170).
Crotonoyl-CoA => (S)-3-Hydroxybutanoyl-CoA. (S)-3-Hydroxybutanoyl-CoA <=> Crotonoyl-CoA + H2O (R03026, EC 4.2.1.17). Catalysed by 3-hydroxyacyl-CoA dehydrogenase / enoyl-CoA hydratase / 3-hydroxybutyryl-CoA epimerase: SMD_3133.
(S)-3-Hydroxybutanoyl-CoA => Acetoacetyl-CoA. (S)-3-Hydroxybutanoyl-CoA + NAD+ <=> Acetoacetyl-CoA + NADH + H+ (R01975, EC 1.1.1.35). Catalysed by 3-hydroxyacyl-CoA dehydrogenase / enoyl-CoA hydratase / 3-hydroxybutyryl-CoA epimerase: SMD_3133.
Acetoacetyl-CoA => Acetyl-CoA. 2 Acetyl-CoA <=> CoA + Acetoacetyl-CoA (R00238, EC 2.3.1.9). Catalysed by acetyl-CoA C-acetyltransferase: SMD_0118, SMD_3106.

Compounds on the reference map, across all species
Acetyl-CoA; L-Tryptophan; Anthranilate; 2-Oxoadipate; L-Kynurenine; Indolepyruvate; Acetoacetyl-CoA; Tryptamine; Indole; Glutaryl-CoA; 3-Hydroxyanthranilate; Indole-3-acetaldehyde; 5-Hydroxy-L-tryptophan; Serotonin; Crotonoyl-CoA; Indole-3-acetate; Indole-3-ethanol; N-Acetylserotonin; 7,8-Dihydroxykynurenate; (S)-3-Hydroxybutanoyl-CoA; 7,8-Dihydro-7,8-dihydroxykynurenate; 4-(2-Aminophenyl)-2,4-dioxobutanoate; Melatonin; 4-Hydroxy-2-quinolinecarboxylic acid; 2-Aminophenol; 2-Aminophenoxazin-3-one; N-Acetylisatin; 2-Aminomuconate; N-Acetylindoxyl; Xanthurenic acid; (Indol-3-yl)acetamide; L-Formylkynurenine; 2,3-Dihydroxyindole; Indole-3-acetaldehyde oxime; 3-Indoleacetonitrile; 3-Hydroxy-L-kynurenine; (Indol-3-yl)glycolaldehyde; gamma-Oxalocrotonate; 2-Formylaminobenzaldehyde; Quinolinate; 2-Aminomuconate semialdehyde; 2-Amino-3-carboxymuconate semialdehyde; 5-Hydroxyindoleacetaldehyde; 5-Hydroxyindoleacetate; 3-Hydroxykynurenamine; 4,8-Dihydroxyquinoline; 5-Hydroxykynurenamine; 4,6-Dihydroxyquinoline; Cinnavalininate; 5-(3'-Carboxy-3'-oxopropenyl)-4,6-dihydroxypicolinate; Formyl-N-acetyl-5-methoxykynurenamine; 6-Hydroxymelatonin; 3-Methylindolepyruvate; 4-(2-Amino-3-hydroxyphenyl)-2,4-dioxobutanoate; 5-Hydroxyindolepyruvate; Formyl-5-hydroxykynurenamine; 5-Hydroxy-N-formylkynurenine; 5-Hydroxykynurenine; 4-(2-Amino-5-hydroxyphenyl)-2,4-dioxobutanoate; Formylanthranilate; 5-(2'-Formylethyl)-4,6-dihydroxypicolinate; 5-(2'-Carboxyethyl)-4,6-dihydroxypicolinate; 5-(3'-Carboxy-3'-oxopropyl)-4,6-dihydroxypicolinate; Indoxyl; 5-Methoxytryptamine; 5-Methoxyindoleacetate; 6-Hydroxykynurenate; 8-Methoxykynurenate; 3-Methoxyanthranilate; 5-Hydroxyindoleacetylglycine; 3-Methyldioxyindole; 2-Formaminobenzoylacetate; Glucobrassicin; N-Methylserotonin; N-Methyltryptamine; Skatole; Picolinic acid; Indolylmethylthiohydroximate; Indolylmethyl-desulfoglucosinolate; S-(Indolylmethylthiohydroximoyl)-L-cysteine; N-Hydroxyl-tryptamine; (R)-(Indol-3-yl)lactate; 2-Oxoindole-3-acetate

Related pathways
Glycolysis / Gluconeogenesis; Benzoate degradation; Phenylalanine, tyrosine and tryptophan biosynthesis; Nicotinate and nicotinamide metabolism
